The Consensus Genome-Scale Metabolic Model of Yeast (hongzhonglu/digital_cell_course): Transport [erm, vm]
Organism: Saccharomyces cerevisiae S288C
40 reactions.

1. phosphatidate (1-16:0, 2-16:1) transport, ER membrane-vacuolar membrane (r_3829)
   phosphatidate (1-16:0, 2-16:1) [endoplasmic reticulum membrane] <=> phosphatidate (1-16:0, 2-16:1) [vacuolar membrane]

2. phosphatidate (1-16:1, 2-16:1) transport, ER membrane-vacuolar membrane (r_3830)
   phosphatidate (1-16:1, 2-16:1) [endoplasmic reticulum membrane] <=> phosphatidate (1-16:1, 2-16:1) [vacuolar membrane]

3. phosphatidate (1-18:0, 2-16:1) transport, ER membrane-vacuolar membrane (r_3831)
   phosphatidate (1-18:0, 2-16:1) [endoplasmic reticulum membrane] <=> phosphatidate (1-18:0, 2-16:1) [vacuolar membrane]

4. phosphatidate (1-18:1, 2-16:1) transport, ER membrane-vacuolar membrane (r_3832)
   phosphatidate (1-18:1, 2-16:1) [endoplasmic reticulum membrane] <=> phosphatidate (1-18:1, 2-16:1) [vacuolar membrane]

5. phosphatidate (1-16:0, 2-18:1) transport, ER membrane-vacuolar membrane (r_3833)
   phosphatidate (1-16:0, 2-18:1) [endoplasmic reticulum membrane] <=> phosphatidate (1-16:0, 2-18:1) [vacuolar membrane]

6. phosphatidate (1-16:1, 2-18:1) transport, ER membrane-vacuolar membrane (r_3834)
   phosphatidate (1-16:1, 2-18:1) [endoplasmic reticulum membrane] <=> phosphatidate (1-16:1, 2-18:1) [vacuolar membrane]

7. phosphatidate (1-18:0, 2-18:1) transport, ER membrane-vacuolar membrane (r_3835)
   phosphatidate (1-18:0, 2-18:1) [endoplasmic reticulum membrane] <=> phosphatidate (1-18:0, 2-18:1) [vacuolar membrane]

8. phosphatidate (1-18:1, 2-18:1) transport, ER membrane-vacuolar membrane (r_3836)
   phosphatidate (1-18:1, 2-18:1) [endoplasmic reticulum membrane] <=> phosphatidate (1-18:1, 2-18:1) [vacuolar membrane]

9. 1-phosphatidyl-1D-myo-inositol (1-16:0, 2-16:1) transport, ER membrane-vacuolar membrane (r_3837)
   1-phosphatidyl-1D-myo-inositol (1-16:0, 2-16:1) [endoplasmic reticulum membrane] <=> 1-phosphatidyl-1D-myo-inositol (1-16:0, 2-16:1) [vacuolar membrane]

10. 1-phosphatidyl-1D-myo-inositol (1-16:1, 2-16:1) transport, ER membrane-vacuolar membrane (r_3838)
   1-phosphatidyl-1D-myo-inositol (1-16:1, 2-16:1) [endoplasmic reticulum membrane] <=> 1-phosphatidyl-1D-myo-inositol (1-16:1, 2-16:1) [vacuolar membrane]

11. 1-phosphatidyl-1D-myo-inositol (1-18:0, 2-16:1) transport, ER membrane-vacuolar membrane (r_3839)
   1-phosphatidyl-1D-myo-inositol (1-18:0, 2-16:1) [endoplasmic reticulum membrane] <=> 1-phosphatidyl-1D-myo-inositol (1-18:0, 2-16:1) [vacuolar membrane]

12. 1-phosphatidyl-1D-myo-inositol (1-18:1, 2-16:1) transport, ER membrane-vacuolar membrane (r_3840)
   1-phosphatidyl-1D-myo-inositol (1-18:1, 2-16:1) [endoplasmic reticulum membrane] <=> 1-phosphatidyl-1D-myo-inositol (1-18:1, 2-16:1) [vacuolar membrane]

13. 1-phosphatidyl-1D-myo-inositol (1-16:0, 2-18:1) transport, ER membrane-vacuolar membrane (r_3841)
   1-phosphatidyl-1D-myo-inositol (1-16:0, 2-18:1) [endoplasmic reticulum membrane] <=> 1-phosphatidyl-1D-myo-inositol (1-16:0, 2-18:1) [vacuolar membrane]

14. 1-phosphatidyl-1D-myo-inositol (1-16:1, 2-18:1) transport, ER membrane-vacuolar membrane (r_3842)
   1-phosphatidyl-1D-myo-inositol (1-16:1, 2-18:1) [endoplasmic reticulum membrane] <=> 1-phosphatidyl-1D-myo-inositol (1-16:1, 2-18:1) [vacuolar membrane]

15. 1-phosphatidyl-1D-myo-inositol (1-18:0, 2-18:1) transport, ER membrane-vacuolar membrane (r_3843)
   1-phosphatidyl-1D-myo-inositol (1-18:0, 2-18:1) [endoplasmic reticulum membrane] <=> 1-phosphatidyl-1D-myo-inositol (1-18:0, 2-18:1) [vacuolar membrane]

16. 1-phosphatidyl-1D-myo-inositol (1-18:1, 2-18:1) transport, ER membrane-vacuolar membrane (r_3844)
   1-phosphatidyl-1D-myo-inositol (1-18:1, 2-18:1) [endoplasmic reticulum membrane] <=> 1-phosphatidyl-1D-myo-inositol (1-18:1, 2-18:1) [vacuolar membrane]

17. phosphatidyl-L-serine (1-16:0, 2-16:1) transport, ER membrane-vacuolar membrane (r_3845)
   phosphatidyl-L-serine (1-16:0, 2-16:1) [endoplasmic reticulum membrane] <=> phosphatidyl-L-serine (1-16:0, 2-16:1) [vacuolar membrane]

18. phosphatidyl-L-serine (1-16:1, 2-16:1) transport, ER membrane-vacuolar membrane (r_3846)
   phosphatidyl-L-serine (1-16:1, 2-16:1) [endoplasmic reticulum membrane] <=> phosphatidyl-L-serine (1-16:1, 2-16:1) [vacuolar membrane]

19. phosphatidyl-L-serine (1-18:0, 2-16:1) transport, ER membrane-vacuolar membrane (r_3847)
   phosphatidyl-L-serine (1-18:0, 2-16:1) [endoplasmic reticulum membrane] <=> phosphatidyl-L-serine (1-18:0, 2-16:1) [vacuolar membrane]

20. phosphatidyl-L-serine (1-18:1, 2-16:1) transport, ER membrane-vacuolar membrane (r_3848)
   phosphatidyl-L-serine (1-18:1, 2-16:1) [endoplasmic reticulum membrane] <=> phosphatidyl-L-serine (1-18:1, 2-16:1) [vacuolar membrane]

21. phosphatidyl-L-serine (1-16:0, 2-18:1) transport, ER membrane-vacuolar membrane (r_3849)
   phosphatidyl-L-serine (1-16:0, 2-18:1) [endoplasmic reticulum membrane] <=> phosphatidyl-L-serine (1-16:0, 2-18:1) [vacuolar membrane]

22. phosphatidyl-L-serine (1-16:1, 2-18:1) transport, ER membrane-vacuolar membrane (r_3850)
   phosphatidyl-L-serine (1-16:1, 2-18:1) [endoplasmic reticulum membrane] <=> phosphatidyl-L-serine (1-16:1, 2-18:1) [vacuolar membrane]

23. phosphatidyl-L-serine (1-18:0, 2-18:1) transport, ER membrane-vacuolar membrane (r_3851)
   phosphatidyl-L-serine (1-18:0, 2-18:1) [endoplasmic reticulum membrane] <=> phosphatidyl-L-serine (1-18:0, 2-18:1) [vacuolar membrane]

24. phosphatidyl-L-serine (1-18:1, 2-18:1) transport, ER membrane-vacuolar membrane (r_3852)
   phosphatidyl-L-serine (1-18:1, 2-18:1) [endoplasmic reticulum membrane] <=> phosphatidyl-L-serine (1-18:1, 2-18:1) [vacuolar membrane]

25. phosphatidylethanolamine (1-16:0, 2-16:1) transport, vacuolar membrane-ER membrane (r_3853)
   phosphatidylethanolamine (1-16:0, 2-16:1) [vacuolar membrane] <=> phosphatidylethanolamine (1-16:0, 2-16:1) [endoplasmic reticulum membrane]

26. phosphatidylethanolamine (1-16:1, 2-16:1) transport, vacuolar membrane-ER membrane (r_3854)
   phosphatidylethanolamine (1-16:1, 2-16:1) [vacuolar membrane] <=> phosphatidylethanolamine (1-16:1, 2-16:1) [endoplasmic reticulum membrane]

27. phosphatidylethanolamine (1-18:0, 2-16:1) transport, vacuolar membrane-ER membrane (r_3855)
   phosphatidylethanolamine (1-18:0, 2-16:1) [vacuolar membrane] <=> phosphatidylethanolamine (1-18:0, 2-16:1) [endoplasmic reticulum membrane]

28. phosphatidylethanolamine (1-18:1, 2-16:1) transport, vacuolar membrane-ER membrane (r_3856)
   phosphatidylethanolamine (1-18:1, 2-16:1) [vacuolar membrane] <=> phosphatidylethanolamine (1-18:1, 2-16:1) [endoplasmic reticulum membrane]

29. phosphatidylethanolamine (1-16:0, 2-18:1) transport, vacuolar membrane-ER membrane (r_3857)
   phosphatidylethanolamine (1-16:0, 2-18:1) [vacuolar membrane] <=> phosphatidylethanolamine (1-16:0, 2-18:1) [endoplasmic reticulum membrane]

30. phosphatidylethanolamine (1-16:1, 2-18:1) transport, vacuolar membrane-ER membrane (r_3858)
   phosphatidylethanolamine (1-16:1, 2-18:1) [vacuolar membrane] <=> phosphatidylethanolamine (1-16:1, 2-18:1) [endoplasmic reticulum membrane]

31. phosphatidylethanolamine (1-18:0, 2-18:1) transport, vacuolar membrane-ER membrane (r_3859)
   phosphatidylethanolamine (1-18:0, 2-18:1) [vacuolar membrane] <=> phosphatidylethanolamine (1-18:0, 2-18:1) [endoplasmic reticulum membrane]

32. phosphatidylethanolamine (1-18:1, 2-18:1) transport, vacuolar membrane-ER membrane (r_3860)
   phosphatidylethanolamine (1-18:1, 2-18:1) [vacuolar membrane] <=> phosphatidylethanolamine (1-18:1, 2-18:1) [endoplasmic reticulum membrane]

33. 1-phosphatidyl-1D-myo-inositol 3-phosphate (1-16:0, 2-16:1) transport, vacuolar membrane-ER membrane (r_3861)
   1-phosphatidyl-1D-myo-inositol 3-phosphate (1-16:0, 2-16:1) [vacuolar membrane] <=> 1-phosphatidyl-1D-myo-inositol 3-phosphate (1-16:0, 2-16:1) [endoplasmic reticulum membrane]

34. 1-phosphatidyl-1D-myo-inositol 3-phosphate (1-16:1, 2-16:1) transport, vacuolar membrane-ER membrane (r_3862)
   1-phosphatidyl-1D-myo-inositol 3-phosphate (1-16:1, 2-16:1) [vacuolar membrane] <=> 1-phosphatidyl-1D-myo-inositol 3-phosphate (1-16:1, 2-16:1) [endoplasmic reticulum membrane]

35. 1-phosphatidyl-1D-myo-inositol 3-phosphate (1-18:0, 2-16:1) transport, vacuolar membrane-ER membrane (r_3863)
   1-phosphatidyl-1D-myo-inositol 3-phosphate (1-18:0, 2-16:1) [vacuolar membrane] <=> 1-phosphatidyl-1D-myo-inositol 3-phosphate (1-18:0, 2-16:1) [endoplasmic reticulum membrane]

36. 1-phosphatidyl-1D-myo-inositol 3-phosphate (1-18:1, 2-16:1) transport, vacuolar membrane-ER membrane (r_3864)
   1-phosphatidyl-1D-myo-inositol 3-phosphate (1-18:1, 2-16:1) [vacuolar membrane] <=> 1-phosphatidyl-1D-myo-inositol 3-phosphate (1-18:1, 2-16:1) [endoplasmic reticulum membrane]

37. 1-phosphatidyl-1D-myo-inositol 3-phosphate (1-16:0, 2-18:1) transport, vacuolar membrane-ER membrane (r_3865)
   1-phosphatidyl-1D-myo-inositol 3-phosphate (1-16:0, 2-18:1) [vacuolar membrane] <=> 1-phosphatidyl-1D-myo-inositol 3-phosphate (1-16:0, 2-18:1) [endoplasmic reticulum membrane]

38. 1-phosphatidyl-1D-myo-inositol 3-phosphate (1-16:1, 2-18:1) transport, vacuolar membrane-ER membrane (r_3866)
   1-phosphatidyl-1D-myo-inositol 3-phosphate (1-16:1, 2-18:1) [vacuolar membrane] <=> 1-phosphatidyl-1D-myo-inositol 3-phosphate (1-16:1, 2-18:1) [endoplasmic reticulum membrane]

39. 1-phosphatidyl-1D-myo-inositol 3-phosphate (1-18:0, 2-18:1) transport, vacuolar membrane-ER membrane (r_3867)
   1-phosphatidyl-1D-myo-inositol 3-phosphate (1-18:0, 2-18:1) [vacuolar membrane] <=> 1-phosphatidyl-1D-myo-inositol 3-phosphate (1-18:0, 2-18:1) [endoplasmic reticulum membrane]

40. 1-phosphatidyl-1D-myo-inositol 3-phosphate (1-18:1, 2-18:1) transport, vacuolar membrane-ER membrane (r_3868)
   1-phosphatidyl-1D-myo-inositol 3-phosphate (1-18:1, 2-18:1) [vacuolar membrane] <=> 1-phosphatidyl-1D-myo-inositol 3-phosphate (1-18:1, 2-18:1) [endoplasmic reticulum membrane]